Path2Models BMID000000141320: Zeatin biosynthesis
Organism: Syntrophobotulus glycolicus (strain DSM 8271 / FlGlyR)
1 reaction and 1 gene.
The model assigns no subsystems; reactions are grouped by the KEGG pathway of their KEGG reaction, so a group may be only a fragment of its pathway. Arrows are two-way because the pipeline did not curate directions.

reaction | equation | compartment | EC | gene rule | PMID
delta2-isopentenyl-diphosphate:tRNA isopentenyltransferase | Dimethylallyl diphosphate + polynucleotide ⇌ diphosphate(3-) + tRNA containing 6-isopentenyladenosine | intracellular | 2.5.1.75, 2.5.1.8 | Sgly_1766 | -